methanogenesis from H2 and CO2 in an organism or community that the file does not name
Subsystem of metacyc_16_0_correct_with_REVERSE (sthiele/pyasp), a genome-scale metabolic model of an organism or community that the file does not name. It holds 3 reactions.
The model file names no subsystems; reactions are grouped by the subsystem or pathway that their identifiers have in BiGG, VMH, KEGG or MetaCyc, so a group may be only a fragment of its pathway.

1. hydrogen:N5,N10-methenyltetraydromethanopterin oxidoreductase (H2-METHYLENE-THMPT-DEHYDRO-RXN)
   5,10-methenyltetrahydromethanopterin: C31H41N6O16P + H2: H2 <-> 5,10-methylene-tetrahydromethanopterin: C31H42N6O16P + H+: H  (CCO-CYTOSOL)

2. 5,10-methylenetetrahydromethanopterin cyclohydrolase (METHELENE-THMPT-OXI-RXN)
   5-methyl-tetrahydromethanopterin: C31H44N6O16P + an oxidized factor F420: <-> 5,10-methylene-tetrahydromethanopterin: C31H42N6O16P + a reduced cofactor F420:  (CCO-CYTOSOL)

3. formylmethanofuran dehydrogenase (FORMYLMETHANOFURAN-DEHYDROGENASE-RXN)
   formyl-methanofuran: C35H44N4O16 + an oxidized electron acceptor: + H2O: H2O <-> CO2: CO2 + methanofuran: C34H40N4O15 + a reduced electron acceptor: + 4 H+: H  (CCO-CYTOSOL)